Carbon fixation in photosynthetic organisms - Amycolatopsis sp. CA-230715
KEGG pathway amyz00710
Organism: Amycolatopsis sp. CA-230715 (Prokaryotes > Bacteria > Actinomycetota > Amycolatopsis)
Projected from a reference pathway through KEGG orthologs, so not all of it need apply to this organism.
Only part of this genome's gene assignments is listed here.
Class: Metabolism > Energy metabolism

## Reductive pentose phosphate cycle (Calvin cycle) (module M00165, partly present)
Step 1: CO2 + D-Ribulose 1,5-bisphosphate => 3-Phospho-D-glycerate. Reaction R00024.
Step 2: 3-Phospho-D-glycerate => 3-Phospho-D-glyceroyl phosphate. ATP + 3-Phospho-D-glycerate <=> ADP + 3-Phospho-D-glyceroyl phosphate (R01512, EC 2.7.2.3). Catalysed by phosphoglycerate kinase: pgk (HUW46_07838).
Step 3: 3-Phospho-D-glyceroyl phosphate => D-Glyceraldehyde 3-phosphate. D-Glyceraldehyde 3-phosphate + Orthophosphate + NAD+ <=> 3-Phospho-D-glyceroyl phosphate + NADH + H+ (R01061, EC 1.2.1.12). Catalysed by glyceraldehyde 3-phosphate dehydrogenase (phosphorylating): gapA_1 (HUW46_01396), gapA_2 (HUW46_07837).
Step 4: D-Glyceraldehyde 3-phosphate <=> Glycerone phosphate (R01015, EC 5.3.1.1). Catalysed by triosephosphate isomerase (TIM): tpiA (HUW46_07839).
Step 5: D-Glyceraldehyde 3-phosphate + Glycerone phosphate => D-Fructose 1,6-bisphosphate. D-Fructose 1,6-bisphosphate <=> Glycerone phosphate + D-Glyceraldehyde 3-phosphate (R01068, EC 4.1.2.13). Catalysed by fructose-bisphosphate aldolase, class II: fbaA (HUW46_01728), fba (HUW46_04221); fructose-bisphosphate aldolase, class I: fbaB (HUW46_01360).
Step 6: D-Fructose 1,6-bisphosphate => D-Fructose 6-phosphate. D-Fructose 1,6-bisphosphate + H2O <=> D-Fructose 6-phosphate + Orthophosphate (R00762, EC 3.1.3.11). Catalysed by fructose-1,6-bisphosphatase II: glpX (HUW46_05600).
Step 7: D-Fructose 6-phosphate + D-Glyceraldehyde 3-phosphate <=> D-Erythrose 4-phosphate + D-Xylulose 5-phosphate (R01067, EC 2.2.1.1). Catalysed by transketolase: fas2 (HUW46_01491), tkt (HUW46_07850).
Step 8: D-Erythrose 4-phosphate + Glycerone phosphate => Sedoheptulose 1,7-bisphosphate. Sedoheptulose 1,7-bisphosphate <=> Glycerone phosphate + D-Erythrose 4-phosphate (R01829, EC 4.1.2.13). Catalysed by fructose-bisphosphate aldolase, class II: fbaA, fba; fructose-bisphosphate aldolase, class I: fbaB.
Step 9: From the product of step 7: D-Erythrose 4-phosphate + D-Fructose 6-phosphate => Sedoheptulose 7-phosphate + D-Glyceraldehyde 3-phosphate. Sedoheptulose 7-phosphate + D-Glyceraldehyde 3-phosphate <=> D-Erythrose 4-phosphate + D-Fructose 6-phosphate (R08575, EC 2.2.1.2). Catalysed by transaldolase: tal_1 (HUW46_07849).
Step 10: From the product of step 8: Sedoheptulose 1,7-bisphosphate => Sedoheptulose 7-phosphate. Reaction R01845.
Step 11: Sedoheptulose 7-phosphate + D-Glyceraldehyde 3-phosphate <=> D-Ribose 5-phosphate + D-Xylulose 5-phosphate (R01641, EC 2.2.1.1). Catalysed by transketolase: fas2, tkt.
Step 12: D-Ribose 5-phosphate <=> D-Ribulose 5-phosphate (R01056, EC 5.3.1.6). Catalysed by ribose 5-phosphate isomerase B: derI1 (HUW46_04917), rpiB (HUW46_06915).
Step 13: From the product of step 11: D-Xylulose 5-phosphate => D-Ribulose 5-phosphate. D-Ribulose 5-phosphate <=> D-Xylulose 5-phosphate (R01529, EC 5.1.3.1). Catalysed by ribulose-phosphate 3-epimerase: rpe (HUW46_07800).
Step 14: D-Ribulose 5-phosphate => D-Ribulose 1,5-bisphosphate. Reaction R01523.

## Further reactions
* Oxaloacetate => (S)-Malate. (S)-Malate + NAD+ <=> Oxaloacetate + NADH + H+ (R00342, EC 1.1.1.37). Catalysed by malate dehydrogenase: mdh_2 (HUW46_08448).
